A KEGG organism pathway
Organism: Nostoc sp. UHCC 0702 (Prokaryotes > Bacteria > Cyanobacteriota > Nostoc)
Derived from the reference map by orthology, which does not show that the pathway is active here.
Only part of this genome's gene assignments is listed here.

Reaction sequence 1 (genes listed for only part of it)
(1) IMP => Xanthosine 5'-phosphate. Reaction R01130.
(2) Xanthosine 5'-phosphate => GMP. ATP + Xanthosine 5'-phosphate + Ammonia <=> AMP + Diphosphate + GMP (R01230, EC 6.3.5.2). Catalysed by GMP synthase (glutamine-hydrolysing): guaA (JYQ62_17095). Alternatively: ATP + Xanthosine 5'-phosphate + L-Glutamine + H2O <=> AMP + Diphosphate + GMP + L-Glutamate (R01231, EC 6.3.5.2). Catalysed by GMP synthase (glutamine-hydrolysing): guaA.
(3) GMP <=> GDP. ATP + GMP <=> ADP + GDP (R00332, EC 2.7.4.8). Catalysed by guanylate kinase: gmk (JYQ62_13840).
(4) GDP <=> GTP. ATP + GDP <=> ADP + GTP (R00330, EC 2.7.4.6). Catalysed by nucleoside-diphosphate kinase: ndk (JYQ62_36575).

Reaction sequence 2 (genes listed for only part of it)
(1) AMP => IMP. Reaction R00181.
(2) IMP => Inosine. IMP + H2O <=> Inosine + Orthophosphate (R01126, EC 3.1.3.5). Catalysed by 5'/3'-nucleotidase: surE (JYQ62_00445), surE (JYQ62_15610); 5'-nucleotidase / UDP-sugar diphosphatase: JYQ62_10975.
(3) From the substrate of step 1: AMP => Adenosine. AMP + H2O <=> Adenosine + Orthophosphate (R00183, EC 3.1.3.5). Catalysed by 5'/3'-nucleotidase: surE; 5'-nucleotidase / UDP-sugar diphosphatase: JYQ62_10975.
(4) Adenosine => Inosine. Adenosine + H2O <=> Inosine + Ammonia (R01560, EC 3.5.4.4). Catalysed by adenosine deaminase: JYQ62_35230; purine-nucleoside/S-methyl-5'-thioadenosine phosphorylase / adenosine deaminase: pgeF (JYQ62_12565).
(5) Inosine <=> Hypoxanthine. Inosine + Orthophosphate <=> Hypoxanthine + alpha-D-Ribose 1-phosphate (R01863, EC 2.4.2.1). Catalysed by purine-nucleoside/S-methyl-5'-thioadenosine phosphorylase / adenosine deaminase: pgeF.
(6) Hypoxanthine => Xanthine. Reaction R01768 or R01769.
(7) Xanthine => Urate. Reaction R02103 or R02107.

Reaction sequence 3 (genes listed for only part of it)
(1) GMP => Guanosine. GMP + H2O <=> Guanosine + Orthophosphate (R01227, EC 3.1.3.5). Catalysed by 5'/3'-nucleotidase: surE; 5'-nucleotidase / UDP-sugar diphosphatase: JYQ62_10975.
(2) Guanosine <=> Guanine. Guanosine + Orthophosphate <=> Guanine + alpha-D-Ribose 1-phosphate (R02147, EC 2.4.2.1). Catalysed by purine-nucleoside/S-methyl-5'-thioadenosine phosphorylase / adenosine deaminase: pgeF.
(3) Guanine => Xanthine. Reaction R01676.
(4) Xanthine => Urate. Reaction R02103 or R02107.

Further reactions
5-Phosphoribosylamine => 5'-Phosphoribosylglycinamide. ATP + 5-Phosphoribosylamine + Glycine <=> ADP + Orthophosphate + 5'-Phosphoribosylglycinamide (R04144, EC 6.3.4.13). Catalysed by phosphoribosylamine---glycine ligase: purD (JYQ62_35080).
5'-Phosphoribosyl-N-formylglycinamide => 2-(Formamido)-N1-(5'-phosphoribosyl)acetamidine. ATP + 5'-Phosphoribosyl-N-formylglycinamide + L-Glutamine + H2O <=> ADP + Orthophosphate + 2-(Formamido)-N1-(5'-phosphoribosyl)acetamidine + L-Glutamate (R04463, EC 6.3.5.3). Catalysed by phosphoribosylformylglycinamidine synthase subunit PurS: purS (JYQ62_01480); phosphoribosylformylglycinamidine synthase subunit PurQ / glutaminase: purQ (JYQ62_01475); phosphoribosylformylglycinamidine synthase subunit PurL: purL (JYQ62_29110).
5-Carboxyamino-1-(5-phospho-D-ribosyl)imidazole <=> 1-(5-Phospho-D-ribosyl)-5-amino-4-imidazolecarboxylate (R07405, EC 5.4.99.18). Catalysed by 5-(carboxyamino)imidazole ribonucleotide mutase: purE (JYQ62_18985).
1-(5'-Phosphoribosyl)-5-amino-4-imidazolecarboxamide => 1-(5'-Phosphoribosyl)-5-formamido-4-imidazolecarboxamide. 10-Formyltetrahydrofolate + 1-(5'-Phosphoribosyl)-5-amino-4-imidazolecarboxamide <=> Tetrahydrofolate + 1-(5'-Phosphoribosyl)-5-formamido-4-imidazolecarboxamide (R04560, EC 2.1.2.3). Catalysed by phosphoribosylaminoimidazolecarboxamide formyltransferase / IMP cyclohydrolase: purH (JYQ62_05455).
1-(5'-Phosphoribosyl)-5-formamido-4-imidazolecarboxamide <=> IMP. IMP + H2O <=> 1-(5'-Phosphoribosyl)-5-formamido-4-imidazolecarboxamide (R01127, EC 3.5.4.10). Catalysed by phosphoribosylaminoimidazolecarboxamide formyltransferase / IMP cyclohydrolase: purH.
ADP <=> ATP. ATP + NDP <=> ADP + Nucleoside triphosphate (R00331, EC 2.7.4.6). Catalysed by nucleoside-diphosphate kinase: ndk.
D-Ribose 5-phosphate => 5-Phospho-alpha-D-ribose 1-diphosphate. ATP + D-Ribose 5-phosphate <=> AMP + 5-Phospho-alpha-D-ribose 1-diphosphate (R01049, EC 2.7.6.1). Catalysed by ribose-phosphate pyrophosphokinase: JYQ62_06435.
1-(5'-Phosphoribosyl)-5-amino-4-imidazolecarboxamide <=> 5-Amino-4-imidazolecarboxyamide. 1-(5'-Phosphoribosyl)-5-amino-4-imidazolecarboxamide + Diphosphate <=> 5-Amino-4-imidazolecarboxyamide + 5-Phospho-alpha-D-ribose 1-diphosphate (R04378, EC 2.4.2.7). Catalysed by adenine phosphoribosyltransferase: JYQ62_36395.
dADP <=> dATP. ATP + dADP <=> ADP + dATP (R01137, EC 2.7.4.6). Catalysed by nucleoside-diphosphate kinase: ndk.
dAMP <=> Deoxyadenosine. dAMP + H2O <=> Deoxyadenosine + Orthophosphate (R02088, EC 3.1.3.5). Catalysed by 5'/3'-nucleotidase: surE; 5'-nucleotidase / UDP-sugar diphosphatase: JYQ62_10975.
Deoxyadenosine => Deoxyinosine. Deoxyadenosine + H2O <=> Deoxyinosine + Ammonia (R02556, EC 3.5.4.4). Catalysed by adenosine deaminase: JYQ62_35230.
AMP <=> Adenine. AMP + Diphosphate <=> Adenine + 5-Phospho-alpha-D-ribose 1-diphosphate (R00190, EC 2.4.2.7). Catalysed by adenine phosphoribosyltransferase: JYQ62_36395.
Adenosine <=> Adenine. Adenosine + Orthophosphate <=> Adenine + alpha-D-Ribose 1-phosphate (R01561, EC 2.4.2.1). Catalysed by purine-nucleoside/S-methyl-5'-thioadenosine phosphorylase / adenosine deaminase: pgeF.
Xanthosine 5'-phosphate => Xanthosine. Xanthosine 5'-phosphate + H2O <=> Xanthosine + Orthophosphate (R02719, EC 3.1.3.5). Catalysed by 5'/3'-nucleotidase: surE; 5'-nucleotidase / UDP-sugar diphosphatase: JYQ62_10975.
Urea => HCO3- + Ammonia. Urea + 2 H2O <=> HCO3- + 2 Ammonia (R13420, EC 3.5.1.5). Catalysed by urease subunit alpha: ureC (JYQ62_14740); urease subunit gamma: ureA (JYQ62_14785).
dGDP <=> dGTP. ATP + dGDP <=> ADP + dGTP (R01857, EC 2.7.4.6). Catalysed by nucleoside-diphosphate kinase: ndk.
dGTP => dGMP. dGTP + H2O <=> dGMP + Diphosphate (R01855, EC 3.6.1.-). Catalysed by XTP/dITP diphosphohydrolase: rdgB (JYQ62_04130).
dGMP <=> Deoxyguanosine. dGMP + H2O <=> Deoxyguanosine + Orthophosphate (R01968, EC 3.1.3.5). Catalysed by 5'/3'-nucleotidase: surE; 5'-nucleotidase / UDP-sugar diphosphatase: JYQ62_10975.
dGMP <=> dGDP. ATP + dGMP <=> ADP + dGDP (R02090, EC 2.7.4.8). Catalysed by guanylate kinase: gmk.
dZMP => dZDP. dZMP + ATP <=> dZDP + ADP (R12852, EC 2.7.4.8). Catalysed by guanylate kinase: gmk.
dZDP => dZTP. dZDP + ATP <=> dZTP + ADP (R12853, EC 2.7.4.6). Catalysed by nucleoside-diphosphate kinase: ndk.
IDP <=> ITP. ATP + IDP <=> ADP + ITP (R00722, EC 2.7.4.6). Catalysed by nucleoside-diphosphate kinase: ndk.
ITP => IMP. ITP + H2O <=> IMP + Diphosphate (R00720, EC 3.6.1.66). Catalysed by XTP/dITP diphosphohydrolase: rdgB.
XTP => Xanthosine 5'-phosphate. XTP + H2O <=> Xanthosine 5'-phosphate + Diphosphate (R02720, EC 3.6.1.66). Catalysed by XTP/dITP diphosphohydrolase: rdgB.
dIDP <=> dITP. ATP + dIDP <=> ADP + dITP (R03530, EC 2.7.4.6). Catalysed by nucleoside-diphosphate kinase: ndk.
dITP => 2'-Deoxyinosine 5'-phosphate. dITP + H2O <=> 2'-Deoxyinosine 5'-phosphate + Diphosphate (R03531, EC 3.6.1.66). Catalysed by XTP/dITP diphosphohydrolase: rdgB.
3'-AMP => Adenosine. 3'-AMP + H2O <=> Adenosine + Orthophosphate (R01562, EC 3.1.3.6). Catalysed by 5'/3'-nucleotidase: surE.
Guanosine 3'-phosphate => Guanosine. Guanosine 3'-phosphate + H2O <=> Guanosine + Orthophosphate (R02148, EC 3.1.3.6). Catalysed by 5'/3'-nucleotidase: surE.
Sulfate => Adenylyl sulfate. ATP + Sulfate <=> Diphosphate + Adenylyl sulfate (R00529, EC 2.7.7.4). Catalysed by sulfate adenylyltransferase: sat (JYQ62_09755).
Adenylyl sulfate => 3'-Phosphoadenylyl sulfate. ATP + Adenylyl sulfate <=> ADP + 3'-Phosphoadenylyl sulfate (R00509, EC 2.7.1.25). Catalysed by adenylylsulfate kinase: cysC (JYQ62_18860), cysC (JYQ62_32420).

Name of this pathway: Purine metabolism - Nostoc sp. UHCC 0702
KEGG pathway nosu00230
Class: Metabolism > Nucleotide metabolism

Modules complete in this genome
De novo purine biosynthesis, PRPP + glutamine => IMP (M00048)
Adenine ribonucleotide biosynthesis, IMP => ADP,ATP (M00049)
PRPP biosynthesis, ribose-5P => PRPP (M00005)
